Biosynthesis of cofactors - Streptomyces pactum (part 1 of 2)
KEGG pathway spac01240
Organism: Streptomyces pactum (Prokaryotes > Bacteria > Actinomycetota > Streptomyces)
Genes are placed on KEGG's reference pathway by orthology. The organism may not use every step.
Class: Pathway map

Cobalamin biosynthesis, cobyrinate a,c-diamide => cobalamin (module M00122, complete in this genome):
1) Cob(II)yrinate a,c diamide => Adenosyl cobyrinate a,c diamide. 2 ATP + 2 Cob(II)yrinate a,c diamide + [Reduced NADPH---hemoprotein reductase] <=> 2 Triphosphate + 2 Adenosyl cobyrinate a,c diamide + [Oxidized NADPH---hemoprotein reductase] (R12184, EC 2.5.1.17). Catalysed by cob(I)alamin adenosyltransferase: B1H29_11650; cob(I)alamin adenosyltransferase: B1H29_28230.
2) Adenosyl cobyrinate a,c diamide => Adenosyl cobyrinate hexaamide. Adenosyl cobyrinate a,c diamide + 4 L-Glutamine + 4 ATP + 4 H2O <=> Adenosyl cobyrinate hexaamide + 4 L-Glutamate + 4 Orthophosphate + 4 ADP (R05225, EC 6.3.5.10). Catalysed by adenosylcobyric acid synthase: B1H29_28245.
3) Adenosyl cobyrinate hexaamide => Adenosyl cobinamide. ATP + Adenosyl cobyrinate hexaamide + (R)-1-Aminopropan-2-ol <=> ADP + Orthophosphate + Adenosyl cobinamide (R07302, EC 6.3.1.10). Catalysed by adenosylcobinamide-phosphate synthase: B1H29_28250.
4) Adenosyl cobinamide => Adenosyl cobinamide phosphate. Adenosyl cobinamide + ATP <=> Adenosyl cobinamide phosphate + ADP (R05221, EC 2.7.1.156). Catalysed by adenosylcobinamide kinase / adenosylcobinamide-phosphate guanylyltransferase: B1H29_26490. Alternatively: Adenosyl cobinamide + GTP <=> Adenosyl cobinamide phosphate + GDP (R06558, EC 2.7.1.156). Catalysed by adenosylcobinamide kinase / adenosylcobinamide-phosphate guanylyltransferase: B1H29_26490.
  Alternative to steps 3-4: Adenosyl cobyrinate hexaamide => Adenosyl cobinamide phosphate. Adenosyl cobyrinate hexaamide + D-1-Aminopropan-2-ol O-phosphate + ATP <=> Adenosyl cobinamide phosphate + ADP + Orthophosphate (R06529, EC 6.3.1.10). Catalysed by adenosylcobinamide-phosphate synthase: B1H29_28250.
5) Adenosyl cobinamide phosphate => Adenosine-GDP-cobinamide. Adenosyl cobinamide phosphate + GTP <=> Adenosine-GDP-cobinamide + Diphosphate (R05222, EC 2.7.7.62). Catalysed by adenosylcobinamide kinase / adenosylcobinamide-phosphate guanylyltransferase: B1H29_26490.
6) New starting compound: Dimethylbenzimidazole => N1-(5-Phospho-alpha-D-ribosyl)-5,6-dimethylbenzimidazole. Nicotinate D-ribonucleotide + Dimethylbenzimidazole <=> Nicotinate + N1-(5-Phospho-alpha-D-ribosyl)-5,6-dimethylbenzimidazole + H+ (R04148, EC 2.4.2.21). Catalysed by nicotinate-nucleotide--dimethylbenzimidazole phosphoribosyltransferase: B1H29_26475, B1H29_29805.
7) N1-(5-Phospho-alpha-D-ribosyl)-5,6-dimethylbenzimidazole => alpha-Ribazole. N1-(5-Phospho-alpha-D-ribosyl)-5,6-dimethylbenzimidazole + H2O <=> alpha-Ribazole + Orthophosphate (R04594, EC 3.1.3.73). Catalysed by ribonuclease H / adenosylcobalamin/alpha-ribazole phosphatase: B1H29_25875.
8) Adenosine-GDP-cobinamide + alpha-Ribazole => Cobamide coenzyme. Cobamide coenzyme + GMP <=> Adenosine-GDP-cobinamide + alpha-Ribazole (R05223, EC 2.7.8.26). Catalysed by adenosylcobinamide-GDP ribazoletransferase: B1H29_26465.

Heme biosynthesis, bacteria, glutamyl-tRNA => coproporphyrin III => heme (module M00926, complete in this genome):
1) L-Glutamyl-tRNA(Glu) => (S)-4-Amino-5-oxopentanoate. L-Glutamyl-tRNA(Glu) + NADPH + H+ <=> (S)-4-Amino-5-oxopentanoate + tRNA(Glu) + NADP+ (R04109, EC 1.2.1.70). Catalysed by glutamyl-tRNA reductase: B1H29_16240.
2) (S)-4-Amino-5-oxopentanoate => 5-Aminolevulinate. 5-Aminolevulinate <=> (S)-4-Amino-5-oxopentanoate (R02272, EC 5.4.3.8). Catalysed by glutamate-1-semialdehyde 2,1-aminomutase: B1H29_15995.
3) 5-Aminolevulinate => Porphobilinogen. 2 5-Aminolevulinate <=> Porphobilinogen + 2 H2O (R00036, EC 4.2.1.24). Catalysed by porphobilinogen synthase: B1H29_16210.
4) Porphobilinogen => Hydroxymethylbilane. 4 Porphobilinogen + H2O <=> Hydroxymethylbilane + 4 Ammonia (R00084, EC 2.5.1.61). Catalysed by hydroxymethylbilane synthase: B1H29_16235, B1H29_33935.
5) Hydroxymethylbilane => Uroporphyrinogen III. Hydroxymethylbilane <=> Uroporphyrinogen III + H2O (R03165, EC 4.2.1.75). Catalysed by uroporphyrinogen-III synthase: B1H29_22710; uroporphyrinogen III methyltransferase / synthase: B1H29_16230.
6) Uroporphyrinogen III => Coproporphyrinogen III. Uroporphyrinogen III <=> Coproporphyrinogen III + 4 CO2 (R03197, EC 4.1.1.37). Catalysed by uroporphyrinogen decarboxylase: B1H29_08580.
7) Coproporphyrinogen III => Coproporphyrin III. Coproporphyrinogen III + 3 Oxygen <=> Coproporphyrin III + 3 Hydrogen peroxide (R04178, EC 1.3.3.15). Catalysed by protoporphyrinogen/coproporphyrinogen III oxidase: B1H29_00660, B1H29_08535, B1H29_36400.
8) Coproporphyrin III => Fe-coproporphyrin III. Fe-coproporphyrin III + 2 H+ <=> Coproporphyrin III + Fe2+ (R11329, EC 4.99.1.9). Catalysed by protoporphyrin/coproporphyrin ferrochelatase: B1H29_09505.
9) Fe-coproporphyrin III => Heme. Fe-coproporphyrin III + 2 Hydrogen peroxide <=> Heme + 2 CO2 + 4 H2O (R11522, EC 1.3.98.5). Catalysed by hydrogen peroxide-dependent heme synthase: B1H29_08530.

Siroheme biosynthesis, glutamyl-tRNA => siroheme (module M00846, complete in this genome):
1) L-Glutamyl-tRNA(Glu) => (S)-4-Amino-5-oxopentanoate. Reaction R04109 (B1H29_16240), as in step 1 of module M00926.
2) (S)-4-Amino-5-oxopentanoate => 5-Aminolevulinate. Reaction R02272 (B1H29_15995), as in step 2 of module M00926.
3) 5-Aminolevulinate => Porphobilinogen. Reaction R00036 (B1H29_16210), as in step 3 of module M00926.
4) Porphobilinogen => Hydroxymethylbilane. Reaction R00084 (B1H29_16235, B1H29_33935), as in step 4 of module M00926.
5) Hydroxymethylbilane => Uroporphyrinogen III. Reaction R03165 (B1H29_22710, B1H29_16230), as in step 5 of module M00926.
6) Uroporphyrinogen III => Precorrin 2. 2 S-Adenosyl-L-methionine + Uroporphyrinogen III <=> 2 S-Adenosyl-L-homocysteine + Precorrin 2 (R03194, EC 2.1.1.107). Catalysed by uroporphyrin-III C-methyltransferase / precorrin-2 dehydrogenase / sirohydrochlorin ferrochelatase: B1H29_29810; uroporphyrinogen III methyltransferase / synthase: B1H29_16230.
7) Precorrin 2 => Sirohydrochlorin. Precorrin 2 + NAD+ <=> Sirohydrochlorin + NADH + H+ (R03947, EC 1.3.1.76). Catalysed by uroporphyrin-III C-methyltransferase / precorrin-2 dehydrogenase / sirohydrochlorin ferrochelatase: B1H29_29810.
8) Sirohydrochlorin => Siroheme. Siroheme + 2 H+ <=> Fe2+ + Sirohydrochlorin (R02864, EC 4.99.1.4). Catalysed by uroporphyrin-III C-methyltransferase / precorrin-2 dehydrogenase / sirohydrochlorin ferrochelatase: B1H29_29810.

NAD biosynthesis, aspartate => quinolinate => NAD (module M00115, complete in this genome):
1) L-Aspartate => Iminoaspartate. L-Aspartate + Oxygen <=> Iminoaspartate + Hydrogen peroxide (R00481, EC 1.4.3.16). Catalysed by L-aspartate oxidase: B1H29_16590.
2) Iminoaspartate => Quinolinate. Quinolinate + 2 H2O + Orthophosphate <=> Iminoaspartate + Glycerone phosphate (R04292, EC 2.5.1.72). Catalysed by quinolinate synthase: B1H29_26540.
3) Quinolinate => Nicotinate D-ribonucleotide. Nicotinate D-ribonucleotide + Diphosphate + CO2 <=> Quinolinate + 5-Phospho-alpha-D-ribose 1-diphosphate (R03348, EC 2.4.2.19). Catalysed by nicotinate-nucleotide pyrophosphorylase (carboxylating): B1H29_16585.
4) Nicotinate D-ribonucleotide => Deamino-NAD+. ATP + Nicotinate D-ribonucleotide <=> Diphosphate + Deamino-NAD+ (R03005, EC 2.7.7.18). Catalysed by nicotinate-nucleotide adenylyltransferase: B1H29_24580.
5) Deamino-NAD+ => NAD+. ATP + Deamino-NAD+ + Ammonia <=> AMP + Diphosphate + NAD+ (R00189, EC 6.3.1.5). Catalysed by NAD+ synthase: B1H29_01830. Alternatively: ATP + Deamino-NAD+ + L-Glutamine + H2O <=> AMP + Diphosphate + NAD+ + L-Glutamate (R00257, EC 6.3.5.1). Catalysed by NAD+ synthase (glutamine-hydrolysing): B1H29_26190.

Menaquinone biosynthesis, futalosine pathway (module M00930, complete in this genome):
1) Chorismate => 3-[(1-Carboxyvinyl)oxy]benzoate. Chorismate <=> 3-[(1-Carboxyvinyl)oxy]benzoate + H2O (R10666, EC 4.2.1.151). Catalysed by chorismate dehydratase: B1H29_15840.
2) 3-[(1-Carboxyvinyl)oxy]benzoate => 6-Amino-6-deoxyfutalosine. S-Adenosyl-L-methionine + 3-[(1-Carboxyvinyl)oxy]benzoate + H2O <=> 6-Amino-6-deoxyfutalosine + L-Methionine + HCO3- (R10667, EC 2.5.1.120). Catalysed by aminodeoxyfutalosine synthase: B1H29_15900.
3) 6-Amino-6-deoxyfutalosine => Futalosine. 6-Amino-6-deoxyfutalosine + H2O <=> Futalosine + Ammonia (R10695, EC 3.5.4.40). Catalysed by aminodeoxyfutalosine deaminase: B1H29_10405.
4) Futalosine => Dehypoxanthine futalosine. Futalosine + H2O <=> Dehypoxanthine futalosine + Hypoxanthine (R08587, EC 3.2.2.26). Catalysed by futalosine hydrolase: B1H29_20830.
5) Dehypoxanthine futalosine => Cyclic dehypoxanthine futalosine. Dehypoxanthine futalosine + S-Adenosyl-L-methionine <=> Cyclic dehypoxanthine futalosine + 5'-Deoxyadenosine + L-Methionine (R08588, EC 1.21.98.1). Catalysed by cyclic dehypoxanthinyl futalosine synthase: B1H29_15645.
6) Cyclic dehypoxanthine futalosine => 1,4-Dihydroxy-6-naphthoate. Cyclic dehypoxanthine futalosine <=> 1,4-Dihydroxy-6-naphthoate + Glycerone (R08589, EC 4.1.99.29). Catalysed by 5,8-dihydroxy-2-naphthoate synthase: B1H29_20825.

Pyrimidine ribonucleotide biosynthesis, UMP => UDP/UTP,CDP/CTP (module M00052, complete in this genome):
1) UMP <=> UDP. ATP + UMP <=> ADP + UDP (R00158, EC 2.7.4.22). Catalysed by uridylate kinase: B1H29_10500.
2) UDP <=> UTP. ATP + UDP <=> ADP + UTP (R00156, EC 2.7.4.6). Catalysed by nucleoside-diphosphate kinase: B1H29_24430.
3) UTP => CTP. ATP + UTP + Ammonia <=> ADP + Orthophosphate + CTP (R00571, EC 6.3.4.2). Catalysed by CTP synthase: B1H29_28660. Alternatively: ATP + UTP + L-Glutamine + H2O <=> ADP + Orthophosphate + CTP + L-Glutamate (R00573, EC 6.3.4.2). Catalysed by CTP synthase: B1H29_28660.
4) CTP <=> CDP. ATP + CDP <=> ADP + CTP (R00570, EC 2.7.4.6). Catalysed by nucleoside-diphosphate kinase: B1H29_24430.

Pantothenate biosynthesis, valine/L-aspartate => pantothenate (module M00119, complete in this genome):
1) L-Valine <=> 3-Methyl-2-oxobutanoic acid. L-Valine + 2-Oxoglutarate <=> 3-Methyl-2-oxobutanoic acid + L-Glutamate (R01214, EC 2.6.1.42). Catalysed by branched-chain amino acid aminotransferase: B1H29_11015, B1H29_29870.
2) 3-Methyl-2-oxobutanoic acid => 2-Dehydropantoate. 5,10-Methylenetetrahydrofolate + 3-Methyl-2-oxobutanoic acid + H2O <=> Tetrahydrofolate + 2-Dehydropantoate (R01226, EC 2.1.2.11). Catalysed by 3-methyl-2-oxobutanoate hydroxymethyltransferase: B1H29_26140.
3) 2-Dehydropantoate => (R)-Pantoate. (R)-Pantoate + NADP+ <=> 2-Dehydropantoate + NADPH + H+ (R02472, EC 1.1.1.169). Catalysed by 2-dehydropantoate 2-reductase: B1H29_06275, B1H29_16870.
4) New starting compound: L-Aspartate => beta-Alanine. L-Aspartate <=> beta-Alanine + CO2 (R00489, EC 4.1.1.11). Catalysed by aspartate 1-decarboxylase: B1H29_04250.
5) (R)-Pantoate + beta-Alanine => Pantothenate. ATP + (R)-Pantoate + beta-Alanine <=> AMP + Diphosphate + Pantothenate (R02473, EC 6.3.2.1). Catalysed by pantoate--beta-alanine ligase: B1H29_16595.

Coenzyme A biosynthesis, pantothenate => CoA (module M00120, complete in this genome):
1) Pantothenate => D-4'-Phosphopantothenate. ATP + Pantothenate <=> ADP + D-4'-Phosphopantothenate (R03018, EC 2.7.1.33). Catalysed by type I pantothenate kinase: B1H29_14850; type III pantothenate kinase: B1H29_16580.
2) D-4'-Phosphopantothenate => (R)-4'-Phosphopantothenoyl-L-cysteine. CTP + D-4'-Phosphopantothenate + L-Cysteine <=> CMP + Diphosphate + (R)-4'-Phosphopantothenoyl-L-cysteine (R04231, EC 6.3.2.5). Catalysed by phosphopantothenoylcysteine decarboxylase / phosphopantothenate---cysteine ligase: B1H29_30235.
3) (R)-4'-Phosphopantothenoyl-L-cysteine => Pantetheine 4'-phosphate. (R)-4'-Phosphopantothenoyl-L-cysteine <=> Pantetheine 4'-phosphate + CO2 (R03269, EC 4.1.1.36). Catalysed by phosphopantothenoylcysteine decarboxylase / phosphopantothenate---cysteine ligase: B1H29_30235.
4) Pantetheine 4'-phosphate => Dephospho-CoA. ATP + Pantetheine 4'-phosphate <=> Diphosphate + Dephospho-CoA (R03035, EC 2.7.7.3). Catalysed by pantetheine-phosphate adenylyltransferase: B1H29_10725.
5) Dephospho-CoA => CoA. ATP + Dephospho-CoA <=> ADP + CoA (R00130, EC 2.7.1.24). Catalysed by dephospho-CoA kinase: B1H29_27410.

Biotin biosynthesis, pimeloyl-ACP/CoA => biotin (module M00123, complete in this genome):
1) Pimeloyl-[acyl-carrier protein] => 8-Amino-7-oxononanoate. Pimeloyl-[acyl-carrier protein] + L-Alanine <=> 8-Amino-7-oxononanoate + Acyl-carrier protein + CO2 (R10124, EC 2.3.1.47). Catalysed by 8-amino-7-oxononanoate synthase: B1H29_31350.
2) New starting compound: Pimeloyl-CoA => 8-Amino-7-oxononanoate. Pimeloyl-CoA + L-Alanine <=> 8-Amino-7-oxononanoate + CoA + CO2 (R03210, EC 2.3.1.47). Catalysed by 8-amino-7-oxononanoate synthase: B1H29_31350.
3) 8-Amino-7-oxononanoate => 7,8-Diaminononanoate. S-Adenosyl-L-methionine + 8-Amino-7-oxononanoate <=> S-Adenosyl-4-methylthio-2-oxobutanoate + 7,8-Diaminononanoate (R03231, EC 2.6.1.62). Catalysed by adenosylmethionine---8-amino-7-oxononanoate aminotransferase: B1H29_31340.
4) 7,8-Diaminononanoate => Dethiobiotin. ATP + 7,8-Diaminononanoate + CO2 <=> ADP + Orthophosphate + Dethiobiotin (R03182, EC 6.3.3.3). Catalysed by dethiobiotin synthetase: B1H29_31335.
5) Dethiobiotin => Biotin. Dethiobiotin + Sulfur donor + 2 S-Adenosyl-L-methionine + 2 e- + 2 H+ <=> Biotin + 2 L-Methionine + 2 5'-Deoxyadenosine (R01078, EC 2.8.1.6). Catalysed by biotin synthase: B1H29_31345.

Adenine ribonucleotide biosynthesis, IMP => ADP,ATP (module M00049, complete in this genome):
1) IMP => N6-(1,2-Dicarboxyethyl)-AMP. GTP + IMP + L-Aspartate <=> GDP + Orthophosphate + N6-(1,2-Dicarboxyethyl)-AMP (R01135, EC 6.3.4.4). Catalysed by adenylosuccinate synthase: B1H29_17330.
2) N6-(1,2-Dicarboxyethyl)-AMP => AMP. N6-(1,2-Dicarboxyethyl)-AMP <=> Fumarate + AMP (R01083, EC 4.3.2.2). Catalysed by adenylosuccinate lyase: B1H29_00780, B1H29_31295, B1H29_36280.
3) AMP => ADP. ATP + AMP <=> 2 ADP (R00127, EC 2.7.4.3). Catalysed by adenylate kinase: B1H29_14930.
4) ADP => ATP. ATP + NDP <=> ADP + Nucleoside triphosphate (R00331, EC 2.7.4.6). Catalysed by nucleoside-diphosphate kinase: B1H29_24430.

Lipoic acid biosynthesis, plants and bacteria, octanoyl-ACP => dihydrolipoyl-E2/H (module M00881, complete in this genome):
1) Octanoyl-[acp] => [Lipoyl-carrier protein E2]-N6-octanoyl-L-lysine. Octanoyl-[acp] + Lipoyl-carrier protein E2 <=> [Lipoyl-carrier protein E2]-N6-octanoyl-L-lysine + Acyl-carrier protein (R12427, EC 2.3.1.181). Catalysed by lipoyl(octanoyl) transferase: B1H29_26390.
2) [Lipoyl-carrier protein E2]-N6-octanoyl-L-lysine => Enzyme N6-(dihydrolipoyl)lysine. [Lipoyl-carrier protein E2]-N6-octanoyl-L-lysine + [Fe-S] cluster scaffold protein carrying a [4Fe-4S]2+ cluster + 2 S-Adenosyl-L-methionine + 2 Reduced [2Fe-2S] ferredoxin + 8 H+ <=> Enzyme N6-(dihydrolipoyl)lysine + [Fe-S] cluster scaffold protein + 2 Hydrogen sulfide + 4 Fe2+ + 2 L-Methionine + 2 5'-Deoxyadenosine + 2 Oxidized [2Fe-2S] ferredoxin (R12423, EC 2.8.1.8). Catalysed by lipoyl synthase: B1H29_26385.
3) From the substrate of step 1: Octanoyl-[acp] => [Glycine cleavage system H]-N6-octanoyl-L-lysine. Octanoyl-[acp] + Glycine cleavage system H <=> [Glycine cleavage system H]-N6-octanoyl-L-lysine + Acyl-carrier protein (R12428, EC 2.3.1.181). Catalysed by lipoyl(octanoyl) transferase: B1H29_26390.
4) [Glycine cleavage system H]-N6-octanoyl-L-lysine => Dihydrolipoylprotein. [Glycine cleavage system H]-N6-octanoyl-L-lysine + [Fe-S] cluster scaffold protein carrying a [4Fe-4S]2+ cluster + 2 S-Adenosyl-L-methionine + 2 Reduced [2Fe-2S] ferredoxin + 8 H+ <=> Dihydrolipoylprotein + [Fe-S] cluster scaffold protein + 2 Hydrogen sulfide + 4 Fe2+ + 2 L-Methionine + 2 5'-Deoxyadenosine + 2 Oxidized [2Fe-2S] ferredoxin (R12424, EC 2.8.1.8). Catalysed by lipoyl synthase: B1H29_26385.

Cobalamin biosynthesis, anaerobic, uroporphyrinogen III => sirohydrochlorin => cobyrinate a,c-diamide (module M00924, partly present):
1) Uroporphyrinogen III => Precorrin 2. Reaction R03194 (B1H29_29810, B1H29_16230), as in step 6 of module M00846.
2) Precorrin 2 => Sirohydrochlorin. Reaction R03947 (B1H29_29810), as in step 7 of module M00846.
3) Sirohydrochlorin => Cobalt-sirohydrochlorin. Sirohydrochlorin + Cobalt ion <=> Cobalt-sirohydrochlorin + 2 H+ (R05807, EC 4.99.1.3). Catalysed by sirohydrochlorin cobaltochelatase: B1H29_28190.
4) Cobalt-sirohydrochlorin => Cobalt-factor III. Cobalt-sirohydrochlorin + S-Adenosyl-L-methionine <=> Cobalt-factor III + S-Adenosyl-L-homocysteine (R05808, EC 2.1.1.151). Catalysed by precorrin-2/cobalt-factor-2 C20-methyltransferase: B1H29_28220.
5) Cobalt-factor III => Cobalt-precorrin 4. S-Adenosyl-L-methionine + Cobalt-factor III + Reduced acceptor <=> S-Adenosyl-L-homocysteine + Cobalt-precorrin 4 + Acceptor (R11580, EC 2.1.1.272). Catalysed by cobalt-precorrin 5A hydrolase / cobalt-factor III methyltransferase / precorrin-3B C17-methyltransferase: B1H29_28200.
6) Cobalt-precorrin 4 => Cobalt-precorrin 5A. Cobalt-precorrin 4 + S-Adenosyl-L-methionine <=> Cobalt-precorrin 5A + S-Adenosyl-L-homocysteine (R05810, EC 2.1.1.271). Catalysed by precorrin-4/cobalt-precorrin-4 C11-methyltransferase: B1H29_28210.
7) Cobalt-precorrin 5A => Cobalt-precorrin 5B. Cobalt-precorrin 5A + H2O <=> Cobalt-precorrin 5B + Acetaldehyde (R07772, EC 3.7.1.12). Catalysed by cobalt-precorrin 5A hydrolase / cobalt-factor III methyltransferase / precorrin-3B C17-methyltransferase: B1H29_28200.
8) Cobalt-precorrin 5B => Cobalt-precorrin 6. Reaction R07773. No gene is listed for this step.
9) Cobalt-precorrin 6 => Cobalt-dihydro-precorrin 6. Cobalt-precorrin 6 + NADH + H+ <=> Cobalt-dihydro-precorrin 6 + NAD+ (R05812, EC 1.3.1.106). Catalysed by precorrin-6A/cobalt-precorrin-6A reductase: B1H29_05190.
10) Cobalt-dihydro-precorrin 6 => Cobalt-precorrin 7. Cobalt-dihydro-precorrin 6 + S-Adenosyl-L-methionine <=> Cobalt-precorrin 7 + S-Adenosyl-L-homocysteine + CO2 (R07774, EC 2.1.1.196). Catalysed by precorrin-6B C5,15-methyltransferase / cobalt-precorrin-6B C5,C15-methyltransferase: B1H29_28205, B1H29_29800.
11) Cobalt-precorrin 7 => Cobalt-precorrin 8. Cobalt-precorrin 7 + S-Adenosyl-L-methionine <=> Cobalt-precorrin 8 + S-Adenosyl-L-homocysteine (R07775, EC 2.1.1.289). Catalysed by precorrin-6B C5,15-methyltransferase / cobalt-precorrin-6B C5,C15-methyltransferase: B1H29_28205, B1H29_29800.
12) Cobalt-precorrin 8 => Cobyrinate. Reaction R05814. No gene is listed for this step.
13) Cobyrinate => Cob(II)yrinate a,c diamide. Cobyrinate + 2 L-Glutamine + 2 ATP + 2 H2O <=> Cob(II)yrinate a,c diamide + 2 L-Glutamate + 2 ADP + 2 Orthophosphate (R05815, EC 6.3.5.11). Catalysed by cobyrinic acid a,c-diamide synthase: B1H29_28225.

Heme biosynthesis, plants and bacteria, glutamate => heme (module M00121, partly present):
1) L-Glutamate => L-Glutamyl-tRNA(Glu). tRNA(Glu) + L-Glutamate + ATP <=> L-Glutamyl-tRNA(Glu) + Diphosphate + AMP (R05578, EC 6.1.1.17). Catalysed by glutamyl-tRNA synthetase: B1H29_10870.
2) L-Glutamyl-tRNA(Glu) => (S)-4-Amino-5-oxopentanoate. Reaction R04109 (B1H29_16240), as in step 1 of module M00926.
3) (S)-4-Amino-5-oxopentanoate => 5-Aminolevulinate. Reaction R02272 (B1H29_15995), as in step 2 of module M00926.
4) 5-Aminolevulinate => Porphobilinogen. Reaction R00036 (B1H29_16210), as in step 3 of module M00926.
5) Porphobilinogen => Hydroxymethylbilane. Reaction R00084 (B1H29_16235, B1H29_33935), as in step 4 of module M00926.
6) Hydroxymethylbilane => Uroporphyrinogen III. Reaction R03165 (B1H29_22710, B1H29_16230), as in step 5 of module M00926.
7) Uroporphyrinogen III => Coproporphyrinogen III. Reaction R03197 (B1H29_08580), as in step 6 of module M00926.
8) Coproporphyrinogen III => Protoporphyrinogen IX. Reaction R03220 or R06895. No gene is listed for this step.
9) Protoporphyrinogen IX => Protoporphyrin. Protoporphyrinogen IX + 3 Oxygen <=> Protoporphyrin + 3 Hydrogen peroxide (R03222, EC 1.3.3.4). Catalysed by protoporphyrinogen/coproporphyrinogen III oxidase: B1H29_00660, B1H29_08535, B1H29_36400.
10) Protoporphyrin => Heme. Protoporphyrin + Fe2+ <=> Heme + 2 H+ (R00310, EC 4.98.1.1). Catalysed by protoporphyrin/coproporphyrin ferrochelatase: B1H29_09505.

Cobalamin biosynthesis, aerobic, uroporphyrinogen III => precorrin 2 => cobyrinate a,c-diamide (module M00925, partly present):
1) Uroporphyrinogen III => Precorrin 2. Reaction R03194 (B1H29_29810, B1H29_16230), as in step 6 of module M00846.
2) Precorrin 2 => Precorrin 3A. S-Adenosyl-L-methionine + Precorrin 2 <=> S-Adenosyl-L-homocysteine + Precorrin 3A + H+ (R03948, EC 2.1.1.130). Catalysed by precorrin-2/cobalt-factor-2 C20-methyltransferase: B1H29_28220.
3) Precorrin 3A => Precorrin 3B. Reaction R05217. No gene is listed for this step.
4) Precorrin 3B => Precorrin 4. S-Adenosyl-L-methionine + Precorrin 3B <=> S-Adenosyl-L-homocysteine + Precorrin 4 (R05180, EC 2.1.1.131). Catalysed by cobalt-precorrin 5A hydrolase / cobalt-factor III methyltransferase / precorrin-3B C17-methyltransferase: B1H29_28200.
5) Precorrin 4 => Precorrin 5. S-Adenosyl-L-methionine + Precorrin 4 <=> S-Adenosyl-L-homocysteine + Precorrin 5 (R05181, EC 2.1.1.133). Catalysed by precorrin-4/cobalt-precorrin-4 C11-methyltransferase: B1H29_28210.
6) Precorrin 5 => Precorrin 6X. Precorrin 6X + Acetate + S-Adenosyl-L-homocysteine <=> Precorrin 5 + S-Adenosyl-L-methionine + H2O (R05219, EC 2.1.1.152). Catalysed by precorrin-6A synthase: B1H29_05180.
7) Precorrin 6X => Precorrin 6Y. Precorrin 6Y + NADP+ <=> Precorrin 6X + NADPH + H+ (R05150, EC 1.3.1.54). Catalysed by precorrin-6A/cobalt-precorrin-6A reductase: B1H29_05190.
8) Precorrin 6Y => Precorrin 8X. 2 S-Adenosyl-L-methionine + Precorrin 6Y <=> 2 S-Adenosyl-L-homocysteine + Precorrin 8X + CO2 (R05149, EC 2.1.1.132). Catalysed by precorrin-6B C5,15-methyltransferase / cobalt-precorrin-6B C5,C15-methyltransferase: B1H29_28205, B1H29_29800.
9) Precorrin 8X => Hydrogenobyrinate. Reaction R05177. No gene is listed for this step.
10) Hydrogenobyrinate => Hydrogenobyrinate a,c diamide. Hydrogenobyrinate + 2 L-Glutamine + 2 ATP + 2 H2O <=> Hydrogenobyrinate a,c diamide + 2 Orthophosphate + 2 L-Glutamate + 2 ADP (R05224, EC 6.3.5.9). Catalysed by cobyrinic acid a,c-diamide synthase: B1H29_28225.
